Glycerophospholipid metabolism in an organism or community that the file does not name
Subsystem of 24_shewanella_putrefaciens_gca_002157365 (hariszaf/metabolic_toy_model), a genome-scale metabolic model of an organism or community that the file does not name. It holds 6 reactions and 5 genes.
The model file names no subsystems; reactions are grouped by the subsystem or pathway that their identifiers have in BiGG, VMH, KEGG or MetaCyc, so a group may be only a fragment of its pathway.

reaction | equation | compartment | EC | gene rule | PMID
rxn00758_c0: sn-Glycero-3-phosphocholine glycerophosphohydrolase | H2O + Glycerophosphocholine -> H+ + Glycerol-3-phosphate + Choline | cytosol | 3.1.4.2, 3.1.4.46 | ENSB:ebqk5monbpMhn8B or ENSB:PI_P1UXl0fvdBH5 | -
rxn00612_c0: sn-Glycerol-3-phosphate:NADP+ 2-oxidoreductase | NADP + Glycerol-3-phosphate <-> NADPH + H+ + Glycerone-phosphate | cytosol | 1.1.1.94 | ENSB:oO6zCn0tX4XS-QA | -
rxn00611_c0: sn-Glycerol-3-phosphate:NAD+ 2-oxidoreductase | NAD + Glycerol-3-phosphate <-> NADH + H+ + Glycerone-phosphate | cytosol | 1.1.1.8, 1.1.1.94 | ENSB:oO6zCn0tX4XS-QA | -
rxn00616_c0: sn-Glycerol-3-phosphate:(acceptor) 2-oxidoreductase | FAD + H+ + Glycerol-3-phosphate <-> Glycerone-phosphate + FADH2 | cytosol | 1.1.5.3, 1.1.99.5 | ENSB:fjVRsE6nvd0p8ZS | -
rxn00621_c0: CTP:sn-glycerol-3-phosphate cytidylyltransferase | CTP + Glycerol-3-phosphate -> PPi + CDPglycerol | cytosol | 2.7.7.39 | ENSB:HW_traNBbjniDx2 | -
rxn01073_c0: sn-Glycero-3-phosphoethanolamine glycerophosphohydrolase | H2O + Glycerophosphoethanolamine -> H+ + Glycerol-3-phosphate + Aminoethanol | cytosol | 3.1.4.2, 3.1.4.46 | ENSB:ebqk5monbpMhn8B or ENSB:PI_P1UXl0fvdBH5 | -

Genes: ENSB:oO6zCn0tX4XS-QA, ENSB:ebqk5monbpMhn8B, ENSB:PI_P1UXl0fvdBH5, ENSB:fjVRsE6nvd0p8ZS, ENSB:HW_traNBbjniDx2